One subsystem of BiGGr 1392854_3, a genome-scale metabolic model of Escherichia coli M8 (genome 1392854.3): 4 reactions and 6 genes.
The model file names no subsystems; reactions are grouped by the subsystem or pathway that their identifiers have in BiGG, VMH, KEGG or MetaCyc, so a group may be only a fragment of its pathway.

1. glutaminase, EC 1.4.1.13, 1.4.7.1, 3.5.1.2
   L-glutamine + H2O → L-glutamate(1-) + ammonium  (periplasm)
   Genes: MCKOFHNF_03331

2. Glutamate Decarboxylase, EC 4.1.1.15
   L-glutamate(1-) + hydron → gamma-aminobutyric acid + CO2  (cytosol)
   Genes: MCKOFHNF_03964 or MCKOFHNF_01699

3. glutamate synthase (NADPH), EC 1.4.1.13
   2-oxoglutarate(2-) + L-glutamine + hydron + NADPH(4-) → 2 L-glutamate(1-) + NADP(3-)  (cytosol)
   Genes: MCKOFHNF_03674 and MCKOFHNF_03673

4. glutamine synthetase, EC 6.3.1.2
   ATP(4-) + L-glutamate(1-) + ammonium → ADP(3-) + L-glutamine + hydron + phosphate  (cytosol)
   Genes: MCKOFHNF_04332

Subsystem: Glutamate metabolism